Cardiolipin Biosynthesis CL(18:1(11Z)/18:2(9Z,12Z)/18:3(9Z,12Z,15Z)/20:4(8Z,11Z,14Z,17Z)) (SMP0085109, PW086127)

Organism: Caenorhabditis elegans
Category: Metabolite Pathway / Metabolic

Steps:
1. NADH + Dihydroxyacetone phosphate + Hydrogen Ion => NAD + Glycerol 3-phosphate; catalyst: Glycerol-3-phosphate dehydrogenase [NAD(+)], cytoplasmic (gpdh-2)
2. Glycerol 3-phosphate + cis-Vaccenoyl-CoA => Coenzyme A + LPA(18:1(11Z)/0:0); catalyst: Probable glycerol-3-phosphate acyltransferase, mitochondrial (acl-6)
3. Linoleoyl-CoA + LPA(18:1(11Z)/0:0) => Coenzyme A + PA(18:1(11Z)/18:2(9Z,12Z)); catalyst: Putative 1-acyl-sn-glycerol-3-phosphate acyltransferase acl-1 (acl-1)
4. Transport: PA(18:1(11Z)/18:2(9Z,12Z)) [Mitochondrial Outer Membrane] => PA(18:1(11Z)/18:2(9Z,12Z)) [Mitochondrial Inner Membrane]
5. PA(18:1(11Z)/18:2(9Z,12Z)) + Cytidine triphosphate => CDP-DG(18:1(11Z)/18:2(9Z,12Z)) + Pyrophosphate; catalyst: Phosphatidate cytidylyltransferase (cdgs-1); EC 2.7.7.41
6. CDP-DG(18:1(11Z)/18:2(9Z,12Z)) + Glycerol 3-phosphate => Cytidine monophosphate + PGP(18:1(11Z)/18:2(9Z,12Z)); catalyst: CDP-diacylglycerol--glycerol-3-phosphate 3-phosphatidyltransferase (pgs-1); EC 2.7.8.5
7. PGP(18:1(11Z)/18:2(9Z,12Z)) + Water => PG(18:1(11Z)/18:2(9Z,12Z)) + Phosphate; catalyst: Uncharacterized protein (F13D11.3)
8. CDP-DG(18:3(9Z,12Z,15Z)/20:4(8Z,11Z,14Z,17Z)) + PG(18:1(11Z)/18:2(9Z,12Z)) => Cytidine monophosphate + CL(18:1(11Z)/18:2(9Z,12Z)/18:3(9Z,12Z,15Z)/20:4(8Z,11Z,14Z,17Z)); catalyst: Probable cardiolipin synthase (CMP-forming) (crls-1)

Linked pathways:
Glycolysis via Dihydroxyacetone phosphate

Proteins:
Probable glycerol-3-phosphate dehydrogenase 2 (gpdh-2, P34517); Probable cardiolipin synthase (CMP-forming) (crls-1, O01916); Uncharacterized protein (F13D11.3, Q19388); CDP-diacylglycerol--glycerol-3-phosphate 3-phosphatidyltransferase (pgs-1, Q9BL79); Phosphatidate cytidylyltransferase (cdgs-1, P53439); Putative 1-acyl-sn-glycerol-3-phosphate acyltransferase acl-1 (acl-1, Q93841); Probable glycerol-3-phosphate acyltransferase, mitochondrial (acl-6, Q22949)

Metabolites:
CDP-DG(18:1(11Z)/18:2(9Z,12Z)); CDP-DG(18:3(9Z,12Z,15Z)/20:4(8Z,11Z,14Z,17Z)); CL(18:1(11Z)/18:2(9Z,12Z)/18:3(9Z,12Z,15Z)/20:4(8Z,11Z,14Z,17Z)); Coenzyme A; Cytidine monophosphate; Cytidine triphosphate; Dihydroxyacetone phosphate; Glycerol 3-phosphate; Hydrogen Ion; LPA(18:1(11Z)/0:0); Linoleoyl-CoA; NAD; NADH; PA(18:1(11Z)/18:2(9Z,12Z)); PG(18:1(11Z)/18:2(9Z,12Z)); PGP(18:1(11Z)/18:2(9Z,12Z)); Phosphate; Pyrophosphate; Water; cis-Vaccenoyl-CoA

Description:
Cardiolipin (CL) is an important component of the inner mitochondrial membrane where it constitutes about 20% of the total lipid composition. It is essential for the optimal function of numerous enzymes that are involved in mitochondrial energy metabolism (Wikipedia). Cardiolipin biosynthesis occurs mainly in the mitochondria, but there also exists an alternative synthesis route for CDP-diacylglycerol that takes place in the endoplasmic reticulum. This second route may supplement this pathway. All membrane-localized enzymes are coloured dark green in the image. First, dihydroxyacetone phosphate (or glycerone phosphate) from glycolysis is used by the cytosolic enzyme glycerol-3-phosphate dehydrogenase [NAD(+)] to synthesize sn-glycerol 3-phosphate. Second, the mitochondrial outer membrane enzyme glycerol-3-phosphate acyltransferase esterifies an acyl-group to the sn-1 position of sn-glycerol 3-phosphate to form 1-acyl-sn-glycerol 3-phosphate (lysophosphatidic acid or LPA). Third, the enzyme 1-acyl-sn-glycerol-3-phosphate acyltransferase converts LPA into phosphatidic acid (PA or 1,2-diacyl-sn-glycerol 3-phosphate) by esterifying an acyl-group to the sn-2 position of the glycerol backbone. PA is then transferred to the inner mitochondrial membrane to continue cardiolipin synthesis. Fourth, magnesium-dependent phosphatidate cytidylyltransferase catalyzes the conversion of PA into CDP-diacylglycerol. Fifth, CDP-diacylglycerol--glycerol-3-phosphate 3-phosphatidyltransferase synthesizes phosphatidylglycerophosphate (PGP). Sixth, phosphatidylglycerophosphatase and protein-tyrosine phosphatase dephosphorylates PGP to form phosphatidylglycerol (PG). Last, cardiolipin synthase catalyzes the synthesis of cardiolipin by transferring a phosphatidyl group from a second CDP-diacylglycerol to PG.

References:
PMID 22409430, PMID 28978773, PMID 26121959, PMID 7906398, PMID 9851916, PMID 24449268